Nicotinate and nicotinamide metabolism in Prochlorococcus marinus subsp. pastoris str. CCMP1986
Subsystem of Model Exported from COBRA Toolbox (segrelab/Prochlorococcus_Model), a genome-scale metabolic model of Prochlorococcus marinus subsp. pastoris str. CCMP1986. It holds 9 reactions and 11 genes.

reaction | equation | compartment | EC | gene rule | PMID
ATP:NAD+ 2-phosphotransferase | ATP + NAD+ <=> NADP+ + ADP | cytoplasm | - | COBRAProtein53 [PMM0156] and COBRAProtein427 [PMM1269] | -
NADPH:NAD+ oxidoreductase | NAD+ + NADPH <=> NADH + NADP+ | cytoplasm | - | COBRAProtein390 [PMM1127] and COBRAProtein394 [PMM1145] and COBRAProtein395 [PMM1146] and COBRAProtein396 [PMM1147] | -
L-aspartate:oxygen oxidoreductase | Oxygen + L-Aspartate => Hydrogen peroxide + Iminoaspartate | cytoplasm | - | COBRAProtein31 [PMM0100] and COBRAProtein262 [PMM0678] | -
glycerone phosphate:iminosuccinate alkyltransferase | Glycerone phosphate + Iminoaspartate => 2 H2O + Orthophosphate + Quinolinate | cytoplasm | - | COBRAProtein262 [PMM0678] | -
Nicotinate-nucleotide:pyrophosphate phosphoribosyltransferase | H+ + 5-Phospho-alpha-D-ribose 1-diphosphate + Quinolinate => CO2 + Diphosphate + Nicotinate D-ribonucleotide | cytoplasm | - | COBRAProtein75 [PMM0188] | -
ATP:nicotinamide-nucleotide adenylyltransferase | ATP + Nicotinate D-ribonucleotide <=> Diphosphate + Deamino-NAD+ | cytoplasm | - | COBRAProtein471 [PMM1445] | -
deamido-NAD+:ammonia ligase | ATP + Ammonia + Deamino-NAD+ => NAD+ + Diphosphate + AMP | cytoplasm | - | COBRAProtein472 [PMM1446] | -
Deamido-NAD+:L-glutamine amido-ligase | H2O + ATP + L-Glutamine + Deamino-NAD+ => NAD+ + Diphosphate + AMP + L-Glutamate | cytoplasm | - | COBRAProtein472 [PMM1446] | -
Nicotinate-nucleotide:dimethylbenzimidazole phospho-D-ribosyltransferase | Nicotinate D-ribonucleotide + Dimethylbenzimidazole => H+ + Nicotinate + N1-(5-Phospho-alpha-D-ribosyl)-5_6-dimethylbenzimidazole | cytoplasm | - | - | -

Genes: COBRAProtein53, COBRAProtein427, COBRAProtein390, COBRAProtein394, COBRAProtein395, COBRAProtein396, COBRAProtein472, COBRAProtein31, COBRAProtein262, COBRAProtein471, COBRAProtein75